Transport, extracellular in Bacillus cereus ATCC 10987 (part 2 of 2)
Subsystem of AGORA2 Bacillus cereus ATCC 10987, a genome-scale metabolic model of Bacillus cereus ATCC 10987, version 2.01. It holds 207 reactions and 252 genes.

102. Glycyl-L-glutamate transport via ABC system (GLYGLUabc)
   ATP [cytosol] + Glycyl-L-glutamate [extracellular space] + H2O [cytosol] => ADP [cytosol] + Glycyl-L-glutamate [cytosol] + H+ [cytosol] + phosphate [cytosol]
   Genes: (BCE_RS01160 or BCE_RS05240 or BCE_RS06590 or BCE_RS01375) or (BCE_RS11270 or BCE_RS05230 or BCE_RS06580 or BCE_RS04715 or BCE_RS01150 or BCE_RS11840) or (BCE_RS01155 or BCE_RS06585 or BCE_RS05235 or BCE_RS01370 or BCE_RS03810) or (BCE_RS17240 or BCE_RS01165 or BCE_RS09690 or BCE_RS01195 or BCE_RS06570 or BCE_RS05220 or BCE_RS10410 or BCE_RS17250 or BCE_RS03790 or BCE_RS14105 or BCE_RS09515 or BCE_RS01190 or BCE_RS13920 or BCE_RS06600 or BCE_RS04905 or BCE_RS01350 or BCE_RS17245)

103. Transport of Glycylleucine by the Apical Pept1 Amino Acid Transporters (GLYLEUPEPT1tc)
   Glycylleucine [extracellular space] + H+ [extracellular space] => Glycylleucine [cytosol] + H+ [cytosol]
   Genes: (BCE_RS01375 or BCE_RS06590 or BCE_RS05240 or BCE_RS01160) or (BCE_RS04715 or BCE_RS01150 or BCE_RS11840 or BCE_RS11270 or BCE_RS05230 or BCE_RS06580) or (BCE_RS01155 or BCE_RS05235 or BCE_RS06585 or BCE_RS01370 or BCE_RS03810) or (BCE_RS01350 or BCE_RS04905 or BCE_RS06600 or BCE_RS17245 or BCE_RS01190 or BCE_RS14105 or BCE_RS09515 or BCE_RS13920 or BCE_RS06570 or BCE_RS03790 or BCE_RS17250 or BCE_RS10410 or BCE_RS05220 or BCE_RS09690 or BCE_RS01165 or BCE_RS17240 or BCE_RS01195)

104. Glycyl-L-methionine transport via ABC system (GLYMETabc)
   ATP [cytosol] + Glycyl-L-methionine [extracellular space] + H2O [cytosol] => ADP [cytosol] + Glycyl-L-methionine [cytosol] + H+ [cytosol] + phosphate [cytosol]
   Genes: (BCE_RS01160 or BCE_RS05240 or BCE_RS01375 or BCE_RS06590) or (BCE_RS01150 or BCE_RS04715 or BCE_RS11840 or BCE_RS06580 or BCE_RS05230 or BCE_RS11270) or (BCE_RS03810 or BCE_RS01155 or BCE_RS06585 or BCE_RS01370 or BCE_RS05235) or (BCE_RS03790 or BCE_RS17250 or BCE_RS10410 or BCE_RS05220 or BCE_RS06570 or BCE_RS01195 or BCE_RS09690 or BCE_RS01165 or BCE_RS17240 or BCE_RS17245 or BCE_RS01350 or BCE_RS04905 or BCE_RS06600 or BCE_RS13920 or BCE_RS01190 or BCE_RS09515 or BCE_RS14105)

105. Glycyl-L-phenylalanine transport via ABC system (GLYPHEabc)
   ATP [cytosol] + Glycylphenylalanine [extracellular space] + H2O [cytosol] => ADP [cytosol] + Glycylphenylalanine [cytosol] + H+ [cytosol] + phosphate [cytosol]
   Genes: (BCE_RS05240 or BCE_RS01160 or BCE_RS01375 or BCE_RS06590) or (BCE_RS06580 or BCE_RS05230 or BCE_RS11270 or BCE_RS11840 or BCE_RS04715 or BCE_RS01150) or (BCE_RS05235 or BCE_RS06585 or BCE_RS01370 or BCE_RS01155 or BCE_RS03810) or (BCE_RS06600 or BCE_RS04905 or BCE_RS01350 or BCE_RS17245 or BCE_RS09515 or BCE_RS14105 or BCE_RS01190 or BCE_RS13920 or BCE_RS06570 or BCE_RS05220 or BCE_RS10410 or BCE_RS17250 or BCE_RS03790 or BCE_RS17240 or BCE_RS01165 or BCE_RS09690 or BCE_RS01195)

106. Glycyl-L-proline transport via ABC system (GLYPROabc)
   ATP [cytosol] + Glycylproline [extracellular space] + H2O [cytosol] => ADP [cytosol] + Glycylproline [cytosol] + H+ [cytosol] + phosphate [cytosol]
   Genes: (BCE_RS06590 or BCE_RS01375 or BCE_RS05240 or BCE_RS01160) or (BCE_RS04715 or BCE_RS01150 or BCE_RS11840 or BCE_RS05230 or BCE_RS06580 or BCE_RS11270) or (BCE_RS01155 or BCE_RS05235 or BCE_RS06585 or BCE_RS01370 or BCE_RS03810) or (BCE_RS01195 or BCE_RS09690 or BCE_RS01165 or BCE_RS17240 or BCE_RS03790 or BCE_RS17250 or BCE_RS10410 or BCE_RS05220 or BCE_RS06570 or BCE_RS13920 or BCE_RS01190 or BCE_RS14105 or BCE_RS09515 or BCE_RS17245 or BCE_RS01350 or BCE_RS04905 or BCE_RS06600)

107. Glycyl-L-tyrosine transport via ABC system (GLYTYRabc)
   ATP [cytosol] + Glycyl-L-tyrosine [extracellular space] + H2O [cytosol] => ADP [cytosol] + Glycyl-L-tyrosine [cytosol] + H+ [cytosol] + phosphate [cytosol]
   Genes: (BCE_RS01160 or BCE_RS05240 or BCE_RS01375 or BCE_RS06590) or (BCE_RS05230 or BCE_RS06580 or BCE_RS11270 or BCE_RS11840 or BCE_RS04715 or BCE_RS01150) or (BCE_RS03810 or BCE_RS01155 or BCE_RS06585 or BCE_RS05235 or BCE_RS01370) or (BCE_RS06570 or BCE_RS17250 or BCE_RS10410 or BCE_RS05220 or BCE_RS03790 or BCE_RS01165 or BCE_RS17240 or BCE_RS09690 or BCE_RS01195 or BCE_RS04905 or BCE_RS06600 or BCE_RS01350 or BCE_RS17245 or BCE_RS01190 or BCE_RS09515 or BCE_RS14105 or BCE_RS13920)

108. Glycine Reversible Transport via Proton Symport (GLYt2r)
   Glycine [extracellular space] + H+ [extracellular space] <=> Glycine [cytosol] + H+ [cytosol]
   Genes: 222523.6.724_7.peg

109. H2O Transport via Diffusion (H2Ot)
   H2O [extracellular space] <=> H2O [cytosol]

110. h2s transport (diffusion) (H2St)
   Hydrogen sulfide [extracellular space] <=> Hydrogen sulfide [cytosol]

111. Heme transport via ABC system (HEMEti), EC 3.6.3.41
   ATP [cytosol] + H2O [cytosol] + Protoheme [extracellular space] => ADP [cytosol] + H+ [cytosol] + Protoheme [cytosol] + phosphate [cytosol]

112. hexanesulfonate transport via ABC system (HEXSabc)
   ATP [cytosol] + H2O [cytosol] + hexanesulfonate [extracellular space] => ADP [cytosol] + H+ [cytosol] + hexanesulfonate [cytosol] + phosphate [cytosol]
   Genes: BCE_RS14290 and BCE_RS14285 and BCE_RS14295

113. Mercury (Hg+2) ABC transporter (HG2abc)
   ATP [cytosol] + H2O [cytosol] + Hg2+ [cytosol] => ADP [cytosol] + H+ [cytosol] + Hg2+ [extracellular space] + phosphate [cytosol]
   Genes: BCE_RS18000 or BCE_RS27805 or BCE_RS02770

114. L-histidine reversible transport via proton symport (HISt2r)
   H+ [extracellular space] + L-histidine [extracellular space] <=> H+ [cytosol] + L-histidine [cytosol]

115. Hypoxanthine transport irreversible (HYXNti)
   Hypoxanthine [extracellular space] => Hypoxanthine [cytosol]
   Genes: BCE_RS03975 or BCE_RS04360

116. L-isoleucine transport via ABC system (ILEabc)
   ATP [cytosol] + H2O [cytosol] + L-isoleucine [extracellular space] => ADP [cytosol] + H+ [cytosol] + L-isoleucine [cytosol] + phosphate [cytosol]
   Genes: 222523.6.1917_22.peg or 222523.6.1918_25.peg or 222523.6.1919_24.peg or 222523.6.1920_23.peg or 222523.6.1921_26.peg

117. L-isoleucine reversible transport via proton symport (ILEt2r)
   H+ [extracellular space] + L-isoleucine [extracellular space] <=> H+ [cytosol] + L-isoleucine [cytosol]
   Genes: BCE_RS04720 or BCE_RS03955 or BCE_RS22335 or BCE_RS07835 or BCE_RS09860

118. Transport of L-Isoleucine  via Sodium Symport (ILEt4)
   L-isoleucine [extracellular space] + Sodium [extracellular space] => L-isoleucine [cytosol] + Sodium [cytosol]
   Genes: 222523.6.1487_27.peg or 222523.6.1902_27.peg or 222523.6.2036_27.peg or 222523.6.2037_27.peg or 222523.6.4475_27.peg or 222523.6.721_27.peg or 222523.6.722_28.peg or 222523.6.853_27.peg

119. Inosine Transport in via Proton Symport, Reversible (INSt2)
   H+ [extracellular space] + Inosine [extracellular space] <=> H+ [cytosol] + Inosine [cytosol]
   Genes: BCE_RS25665

120. isethionate transport via ABC system (ISETACabc)
   ATP [cytosol] + H2O [cytosol] + Isethionic acid [extracellular space] => ADP [cytosol] + H+ [cytosol] + Isethionic acid [cytosol] + phosphate [cytosol]
   Genes: BCE_RS14285 and BCE_RS14295 and BCE_RS14290

121. Isoniazid permease (ISNZDp)
   Isoniazid [extracellular space] <=> Isoniazid [cytosol]

122. L-cysteate transport via ABC system (LCYSTabc)
   L-cysteate(1-) [extracellular space] + ATP [cytosol] + H2O [cytosol] => L-cysteate(1-) [cytosol] + ADP [cytosol] + H+ [cytosol] + phosphate [cytosol]
   Genes: BCE_RS14295 and BCE_RS14285 and BCE_RS14290

123. L-leucine transport via ABC system (LEUabc)
   ATP [cytosol] + H2O [cytosol] + L-leucine [extracellular space] => ADP [cytosol] + H+ [cytosol] + L-leucine [cytosol] + phosphate [cytosol]
   Genes: 222523.6.1917_22.peg or 222523.6.1918_25.peg or 222523.6.1919_24.peg or 222523.6.1920_23.peg or 222523.6.1921_26.peg

124. L-leucine reversible transport via proton symport (LEUt2r)
   H+ [extracellular space] + L-leucine [extracellular space] <=> H+ [cytosol] + L-leucine [cytosol]
   Genes: BCE_RS03955 or BCE_RS04720 or BCE_RS22335 or BCE_RS09860 or BCE_RS07835

125. Transport of L-Leucine via Sodium Symport (LEUt4)
   L-leucine [extracellular space] + Sodium [extracellular space] => L-leucine [cytosol] + Sodium [cytosol]
   Genes: 222523.6.1487_27.peg or 222523.6.1902_27.peg or 222523.6.2036_27.peg or 222523.6.2037_27.peg or 222523.6.4475_27.peg or 222523.6.721_27.peg or 222523.6.722_28.peg or 222523.6.853_27.peg

126. L-lysine transport out via proton antiport (cytoplasm to extracellular) (LYSt3)
   H+ [extracellular space] + L-lysine [cytosol] => H+ [cytosol] + L-lysine [extracellular space]
   Genes: BCE_RS10210 or BCE_RS14775 or BCE_RS12095 or BCE_RS08570

127. L-Lactate Reversible Transport via Proton Symport (L_LACt2r)
   H+ [extracellular space] + L-lactate [extracellular space] <=> H+ [cytosol] + L-lactate [cytosol]
   Genes: BCE_RS03565 or BCE_RS25630 or WP_000109107.1 or WP_001099326.1 or BCE_RS06880

128. maltohexaose transport via ABC system (MALTHXabc)
   ATP [cytosol] + H2O [cytosol] + Maltohexaose [extracellular space] => ADP [cytosol] + H+ [cytosol] + Maltohexaose [cytosol] + phosphate [cytosol]
   Genes: BCE_RS19455 or BCE_RS19450 or BCE_RS19475 or BCE_RS19460

129. Maltotriose transport via ABC system (MALTTRabc), EC 3.6.3
   ATP [cytosol] + H2O [cytosol] + maltotriose [extracellular space] => ADP [cytosol] + H+ [cytosol] + maltotriose [cytosol] + phosphate [cytosol]
   Genes: BCE_RS19450 and BCE_RS19455 and BCE_RS19475 and BCE_RS19460

130. maltose transport via ABC system (MALTabc), EC 3.6.3.19
   ATP [cytosol] + H2O [cytosol] + Maltose [extracellular space] => ADP [cytosol] + H+ [cytosol] + Maltose [cytosol] + phosphate [cytosol]
   Genes: BCE_RS19475 or BCE_RS09415 or (BCE_RS19450 and BCE_RS19455 and BCE_RS19460)

131. maltose transport via PEP:Pyr PTS (MALTpts)
   Maltose [extracellular space] + Phosphoenolpyruvate [cytosol] => Maltose 6-phosphate [cytosol] + Pyruvate [cytosol]
   Genes: BCE_RS02570 and unknown gene and BCE_RS02570 and BCE_RS19700

132. Malate transport via proton symport (2 H) (MALt2_2)
   2 H+ [extracellular space] + L-malate [extracellular space] => 2 H+ [cytosol] + L-malate [cytosol]
   Genes: BCE_RS17255

133. D-mannose transport via PEP:Pyr PTS (MANpts)
   D-Mannose [extracellular space] + Phosphoenolpyruvate [cytosol] => D-Mannose 6-phosphate [cytosol] + Pyruvate [cytosol]
   Genes: unknown genes and BCE_RS19700 and unknown gene

134. Methanol Diffusion (MEOHt2)
   methanol [extracellular space] <=> methanol [cytosol]

135. L-methionyl-L-alanine transport via ABC system (METALAabc)
   ATP [cytosol] + H2O [cytosol] + L-methionyl-L-alanine [extracellular space] => ADP [cytosol] + H+ [cytosol] + L-methionyl-L-alanine [cytosol] + phosphate [cytosol]
   Genes: (BCE_RS01375 or BCE_RS06590 or BCE_RS01160 or BCE_RS05240) or (BCE_RS04715 or BCE_RS01150 or BCE_RS11840 or BCE_RS11270 or BCE_RS06580 or BCE_RS05230) or (BCE_RS01370 or BCE_RS06585 or BCE_RS05235 or BCE_RS01155 or BCE_RS03810) or (BCE_RS03790 or BCE_RS10410 or BCE_RS05220 or BCE_RS17250 or BCE_RS06570 or BCE_RS01195 or BCE_RS09690 or BCE_RS17240 or BCE_RS01165 or BCE_RS17245 or BCE_RS01350 or BCE_RS06600 or BCE_RS04905 or BCE_RS13920 or BCE_RS14105 or BCE_RS09515 or BCE_RS01190)

136. D-methionine transport via ABC system (METDabc)
   ATP [cytosol] + H2O [cytosol] + D-Methionine [extracellular space] => ADP [cytosol] + H+ [cytosol] + D-Methionine [cytosol] + phosphate [cytosol]
   Genes: (BCE_RS01915 or BCE_RS24610 or BCE_RS01105 or WP_000735105.1 or BCE_RS24605 or WP_000722393.1 or WP_000721608.1) and unknown gene and (BCE_RS01095 or BCE_RS24615 or BCE_RS01910)

137. L-methionine S-oxide transport via ABC system (METSOX1abc)
   ATP [cytosol] + H2O [cytosol] + L-Methionine Sulfoxide [extracellular space] => ADP [cytosol] + H+ [cytosol] + L-Methionine Sulfoxide [cytosol] + phosphate [cytosol]
   Genes: (BCE_RS01910 or BCE_RS24615 or BCE_RS01095) and (BCE_RS01105 or BCE_RS24610 or BCE_RS01915 or WP_000721608.1 or WP_000735105.1 or WP_000722393.1 or BCE_RS24605) and unknown gene

138. L-methionine R-oxide transport via ABC system (METSOX2abc)
   ATP [cytosol] + H2O [cytosol] + L-methionine-R-sulfoxide [extracellular space] => ADP [cytosol] + H+ [cytosol] + L-methionine-R-sulfoxide [cytosol] + phosphate [cytosol]
   Genes: (BCE_RS24610 or BCE_RS01915 or BCE_RS01105 or WP_000735105.1 or WP_000722393.1 or BCE_RS24605 or WP_000721608.1) and unknown gene and (BCE_RS01910 or BCE_RS24615 or BCE_RS01095)

139. L-methionine transport via ABC system (METabc)
   ATP [cytosol] + H2O [cytosol] + L-methionine [extracellular space] => ADP [cytosol] + H+ [cytosol] + L-methionine [cytosol] + phosphate [cytosol]
   Genes: 222523.6.189_24.peg or 222523.6.190_23.peg or 222523.6.191_25.peg or 222523.6.2541_26.peg or 222523.6.2542_27.peg or 222523.6.2543_28.peg or 222523.6.328_23.peg or 222523.6.329_24.peg or 222523.6.330_25.peg or 222523.6.4907_25.peg or 222523.6.4908_25.peg or 222523.6.4909_24.peg or 222523.6.4910_23.peg or 222523.6.4911_23.peg

140. L-methionine reversible transport via proton symport (METt2r)
   H+ [extracellular space] + L-methionine [extracellular space] <=> H+ [cytosol] + L-methionine [cytosol]
   Genes: 222523.6.1480.peg

141. Menaquinone Secretion/ Uptake (Menaquinone 8) (MK8t)
   Menaquinone 8 [cytosol] <=> Menaquinone 8 [extracellular space]

142. mannitol transport via PEP:Pyr PTS (MNLpts)
   D-Mannitol [extracellular space] + Phosphoenolpyruvate [cytosol] => D-Mannitol 1-phosphate [cytosol] + Pyruvate [cytosol]
   Genes: unknown genes and BCE_RS19700 and unknown gene

143. manganese transport in via proton symport (MNt2)
   H+ [extracellular space] + Mn2+ [extracellular space] => H+ [cytosol] + Mn2+ [cytosol]
   Genes: BCE_RS09720

144. molybdate transport via ABC system (MOBDabc), EC 3.6.3.29
   ATP [cytosol] + H2O [cytosol] + Molybdate [extracellular space] => ADP [cytosol] + H+ [cytosol] + Molybdate [cytosol] + phosphate [cytosol]
   Genes: BCE_RS01235

145. MOPS transport via ABC system (MOPSabc)
   ATP [cytosol] + H2O [cytosol] + 3-(n-Morpholino)Propanesulfonic Acid [extracellular space] => ADP [cytosol] + H+ [cytosol] + 3-(n-Morpholino)Propanesulfonic Acid [cytosol] + phosphate [cytosol]
   Genes: BCE_RS14290 and BCE_RS14295 and BCE_RS14285

146. Menaquinone 7 secretion (MQN7te)
   Menaquinone 7 [cytosol] => Menaquinone 7 [extracellular space]

147. methanesulfonate transport via ABC system (periplasm) (MSO3abc)
   ATP [cytosol] + H2O [cytosol] + methanesulfonate [extracellular space] => ADP [cytosol] + H+ [cytosol] + methanesulfonate [cytosol] + phosphate [cytosol]
   Genes: BCE_RS14295 and BCE_RS14285 and BCE_RS14290

148. Uptake of Nicotinic Acid (NACUP)
   Nicotinate [extracellular space] => Nicotinate [cytosol]
   Genes: 222523.6.5313.peg

149. Sodium Proton Antiporter (H:Na Is 1:1) (NAt3_1)
   H+ [extracellular space] + Sodium [cytosol] <=> H+ [cytosol] + Sodium [extracellular space]
   Genes: (BCE_RS04800 or BCE_RS24905) or (BCE_RS23345 or BCE_RS04000) or ((BCE_RS23345 or BCE_RS04000) and (WP_000843989.1 or BCE_RS02355 or WP_000711544.1 or WP_000253747.1))

150. Transport of Ammonium ion (NH4tb), EC 3.2.1.18
   Ammonium [extracellular space] <=> Ammonium [cytosol]

151. nickel transport via ABC system (NIabc), EC 3.6.3.24
   ATP [cytosol] + H2O [cytosol] + nickel [extracellular space] => ADP [cytosol] + H+ [cytosol] + nickel [cytosol] + phosphate [cytosol]
   Genes: BCE_RS17510

152. NMN permease (NMNP)
   NMN [extracellular space] => NMN [cytosol]
   Genes: 222523.6.212_8.peg

153. O2 transport in via diffusion (O2t5i)
   O2 [extracellular space] => O2 [cytosol]

154. Orotate Transporter (OROte)
   H+ [extracellular space] + Orotate [extracellular space] => H+ [cytosol] + Orotate [cytosol]

155. Oxalate secretion by diffusion (OXAte)
   oxalate(2-) [cytosol] => oxalate(2-) [extracellular space]

156. Lead (Pb+2) ABC transporter (PBt)
   ATP [cytosol] + H2O [cytosol] + Lead [cytosol] => ADP [cytosol] + H+ [cytosol] + Lead [extracellular space] + phosphate [cytosol]
   Genes: BCE_RS18000 or BCE_RS27805 or BCE_RS02770

157. pimelate transport via diffusion, reversible (PIMEtr)
   Pimelate [extracellular space] <=> Pimelate [cytosol]

158. phosphate transport via ABC system (PIabc), EC 3.6.3.27
   ATP [cytosol] + H2O [cytosol] + phosphate [extracellular space] => ADP [cytosol] + H+ [cytosol] + 2 phosphate [cytosol]
   Genes: (BCE_RS20845 or BCE_RS04085) and BCE_RS20830 and (BCE_RS04095 or BCE_RS20835) and (BCE_RS20840 or BCE_RS04090)

159. PIt6b irreversible (PIt6bi)
   H+ [extracellular space] + phosphate [extracellular space] => H+ [cytosol] + phosphate [cytosol]
   Genes: BCE_RS07890 or BCE_RS27745

160. PIt7ir
   3 Sodium [extracellular space] + phosphate [extracellular space] => 3 Sodium [cytosol] + phosphate [cytosol]
   Genes: BCE_RS04640

161. Pantothenate sodium symporter (PNTOt4)
   Sodium [extracellular space] + (R)-Pantothenate [extracellular space] => Sodium [cytosol] + (R)-Pantothenate [cytosol]
   Genes: 222523.6.1288_1.peg or 222523.6.3404_1.peg or 222523.6.3510.peg

162. Diphosphate export via proton symport (PPIt2e)
   H+ [cytosol] + Diphosphate [cytosol] => H+ [extracellular space] + Diphosphate [extracellular space]
   Genes: BCE_RS27745 or BCE_RS07890

163. Transport of Proline via Pat4 (PROPAT4te)
   L-proline [extracellular space] <=> L-proline [cytosol]
   Genes: BCE_RS14735

164. L proline transport in via proton symport (PROt2)
   H+ [extracellular space] + L-proline [extracellular space] => H+ [cytosol] + L-proline [cytosol]
   Genes: BCE_RS14735

165. Na+/Proline-L Symporter (PROt4)
   Sodium [extracellular space] + L-proline [extracellular space] => Sodium [cytosol] + L-proline [cytosol]
   Genes: BCE_RS06830

166. Putrescine-ABC transport (PTRCabc), EC 3.6.3.31
   ATP [cytosol] + H2O [cytosol] + Putrescine [extracellular space] => ADP [cytosol] + H+ [cytosol] + phosphate [cytosol] + Putrescine [cytosol]
   Genes: BCE_RS07055 and BCE_RS07045 and unknown gene and BCE_RS07060 and unknown genes and BCE_RS07050

167. riboflavin transport in via proton symport reversible (RIBFLVt2r)
   H+ [extracellular space] + Riboflavin [extracellular space] <=> H+ [cytosol] + Riboflavin [cytosol]
   Genes: BCE_RS08030

168. Riboflavin Transport (ATP Dependent) (RIBFLVt3)
   ATP [cytosol] + H2O [cytosol] + Riboflavin [extracellular space] => ADP [cytosol] + H+ [cytosol] + phosphate [cytosol] + Riboflavin [cytosol]
   Genes: 222523.6.1525.peg

169. salicin transport via PEP:Pyr PTS (SALCpts)
   Phosphoenolpyruvate [cytosol] + Salicin [extracellular space] => Pyruvate [cytosol] + Salicin 6-phosphate [cytosol]
   Genes: unknown gene and BCE_RS19700 and unknown genes

170. D sorbitol transport via PEPPyr PTS (SBTpts)
   Phosphoenolpyruvate [cytosol] + D-glucitol [extracellular space] => Pyruvate [cytosol] + D-Sorbitol 6-phosphate [cytosol]
   Genes: unknown genes and BCE_RS19700

171. sulfate transport in via proton symport (SO4t2)
   H+ [extracellular space] + sulfate [extracellular space] <=> H+ [cytosol] + sulfate [cytosol]
   Genes: BCE_RS05070 or BCE_RS03775

172. spermidine transport via ABC system (SPMDabc), EC 3.6.3.31
   ATP [cytosol] + H2O [cytosol] + Spermidine [extracellular space] => ADP [cytosol] + H+ [cytosol] + phosphate [cytosol] + Spermidine [cytosol]
   Genes: BCE_RS07055 and BCE_RS07045 and unknown gene and BCE_RS07060 and unknown genes and BCE_RS07050

173. sucrose transport via PEP:Pyr PTS (SUCpts), EC 2.7.1.69
   Phosphoenolpyruvate [cytosol] + Sucrose [extracellular space] => Pyruvate [cytosol] + Sucrose 6-phosphate [cytosol]
   Genes: unknown gene and BCE_RS19700 and unknown genes

174. sulfoacetate transport via ABC system (SULFACabc)
   ATP [cytosol] + H2O [cytosol] + sulfoacetate [extracellular space] => ADP [cytosol] + H+ [cytosol] + phosphate [cytosol] + sulfoacetate [cytosol]
   Genes: BCE_RS14285 and BCE_RS14295 and BCE_RS14290

175. sulfate transport via ABC system (SULabc), EC 3.6.3.25
   ATP [cytosol] + H2O [cytosol] + sulfate [extracellular space] => ADP [cytosol] + H+ [cytosol] + phosphate [cytosol] + sulfate [cytosol]
   Genes: BCE_RS06090 and BCE_RS06085 and BCE_RS06080 and BCE_RS06095

176. taurine transport via ABC system (TAURabc), EC 3.6.3.36
   ATP [cytosol] + H2O [cytosol] + Taurine [extracellular space] => ADP [cytosol] + H+ [cytosol] + phosphate [cytosol] + Taurine [cytosol]
   Genes: BCE_RS14285 and BCE_RS14295 and BCE_RS14290

177. Thymidine Transport in via Proton Symport Reversible (THMDt2r)
   H+ [extracellular space] + Thymidine [extracellular space] <=> H+ [cytosol] + Thymidine [cytosol]
   Genes: BCE_RS25665

178. thiamine transport via ABC system (THMabc)
   ATP [cytosol] + H2O [cytosol] + Thiamin [extracellular space] => ADP [cytosol] + H+ [cytosol] + phosphate [cytosol] + Thiamin [cytosol]
   Genes: 222523.6.464_24.peg or 222523.6.465_23.peg or 222523.6.466_25.peg or 222523.6.4727_25.peg or 222523.6.4728_24.peg or 222523.6.759_25.peg or 222523.6.760_24.peg or 222523.6.761_23.peg

179. L-threonine reversible transport via proton symport (THRt2r)
   H+ [extracellular space] + L-threonine [extracellular space] <=> H+ [cytosol] + L-threonine [cytosol]

180. trehalose transport via PEP:Pyr PTS (TREpts), EC 2.7.1.69
   Phosphoenolpyruvate [cytosol] + Trehalose [extracellular space] => Pyruvate [cytosol] + alpha,alpha-Trehalose 6-phosphate [cytosol]
   Genes: BCE_RS19700 and BCE_RS03670 and unknown gene and BCE_RS03670

181. thiosulfate transport via ABC system (TSULabc), EC 3.6.3.25
   ATP [cytosol] + H2O [cytosol] + thiosulfate(2-) [extracellular space] => ADP [cytosol] + H+ [cytosol] + phosphate [cytosol] + thiosulfate(2-) [cytosol]
   Genes: BCE_RS06080 or BCE_RS06095

182. uracil transport in via proton symport (URAt2)
   H+ [extracellular space] + uracil [extracellular space] => H+ [cytosol] + uracil [cytosol]
   Genes: BCE_RS18835

183. Urea Transport via Facilitate Diffusion (UREAt)
   Urea [extracellular space] <=> Urea [cytosol]
   Genes: BCE_RS17515

184. Uridine Transport in via Proton Symport Reversible (URIt2r)
   H+ [extracellular space] + Uridine [extracellular space] <=> H+ [cytosol] + Uridine [cytosol]
   Genes: BCE_RS25665

185. L-valine transport via ABC system (VALabc)
   ATP [cytosol] + H2O [cytosol] + L-valine [extracellular space] => ADP [cytosol] + H+ [cytosol] + phosphate [cytosol] + L-valine [cytosol]
   Genes: 222523.6.1917_22.peg or 222523.6.1918_25.peg or 222523.6.1919_24.peg or 222523.6.1920_23.peg or 222523.6.1921_26.peg

186. L-valine reversible transport via proton symport (VALt2r)
   H+ [extracellular space] + L-valine [extracellular space] <=> H+ [cytosol] + L-valine [cytosol]
   Genes: BCE_RS07835 or BCE_RS22335 or BCE_RS09860 or BCE_RS03955 or BCE_RS04720

187. L-Valine Transport in via Sodium Symport (VALt4)
   Sodium [extracellular space] + L-valine [extracellular space] => Sodium [cytosol] + L-valine [cytosol]
   Genes: 222523.6.1487_27.peg or 222523.6.1902_27.peg or 222523.6.2036_27.peg or 222523.6.2037_27.peg or 222523.6.4475_27.peg or 222523.6.721_27.peg or 222523.6.722_28.peg or 222523.6.853_27.peg

188. xanthine transport in via proton symport (XANt2)
   H+ [extracellular space] + Xanthine [extracellular space] => H+ [cytosol] + Xanthine [cytosol]
   Genes: 222523.6.1612.peg

189. D-Xylose Reversible Transport (XYLt)
   aldehydo-D-xylose [extracellular space] <=> aldehydo-D-xylose [cytosol]
   Genes: BCE_RS10880 and unknown gene

190. Major Facilitator (Mfs) Tcdb:2.A.18.6.3 (r1144)
   L-glutamate [extracellular space] + Sodium [extracellular space] => L-glutamate [cytosol] + Sodium [cytosol]
   Genes: BCE_RS07565 or BCE_RS25560

191. Major Facilitator(MFS) TCDB:2.A.1.14.6 (r2137)
   Chloride [extracellular space] <=> Chloride [cytosol]

192. Major Facilitator (Mfs) Tcdb:2.A.18.8.1 (r2471)
   H+ [extracellular space] + L-serine [extracellular space] => H+ [cytosol] + L-serine [cytosol]
   Genes: BCE_RS16365

193. Major Facilitator (Mfs) Tcdb:2.A.1.44.1 (r2526)
   L-serine [extracellular space] <=> L-serine [cytosol]
   Genes: 222523.6.3258_11.peg

194. 7-Aminoclonazepam transport, reversible, hypothetical reaction (t7ACZP)
   7-Aminoclonazepam [extracellular space] <=> 7-Aminoclonazepam [cytosol]

195. 7-Amino Nitrozepam transport, reversible, hypothetical reaction (tANZP)
   7-Amino Nitrozepam [extracellular space] <=> 7-Amino Nitrozepam [cytosol]

196. Chloramphenicol transport, reversible, hypothetical reaction (tCAP)
   Chloramphenicol [extracellular space] <=> Chloramphenicol [cytosol]

197. Clonazepam transport, reversible, hypothetical reaction (tCZP)
   Clonazepam [extracellular space] <=> Clonazepam [cytosol]

198. Nitrosochloramphenicol transport, reversible, hypothetical reaction (tNCAP)
   Nitrosochloramphenicol [extracellular space] <=> Nitrosochloramphenicol [cytosol]

199. Nitrazepam transport, reversible, hypothetical reaction (tNZP)
   Nitrazepam, Benzalin, Neozepam [extracellular space] <=> Nitrazepam, Benzalin, Neozepam [cytosol]

200. Copper transport via ABC system (Cuabc), EC 3.6.3.4
   ATP [cytosol] + Cu2+ [extracellular space] + H2O [cytosol] => ADP [cytosol] + Cu2+ [cytosol] + H+ [cytosol] + phosphate [cytosol]
   Genes: BCE_RS02770 or BCE_RS27805 or BCE_RS18000

201. Copper export via ATPase (Cut1), EC 3.6.3, 3.6.3.4
   ATP [cytosol] + Cu2+ [cytosol] + H2O [cytosol] => ADP [cytosol] + Cu2+ [extracellular space] + H+ [cytosol] + phosphate [cytosol]
   Genes: BCE_RS18000 or BCE_RS02770 or BCE_RS27805

202. magnesium transport via ABC system (MG2abc), EC 3.6.3.2
   ATP [cytosol] + H2O [cytosol] + magnesium [extracellular space] => ADP [cytosol] + H+ [cytosol] + magnesium [cytosol] + phosphate [cytosol]

203. magnesium transport in/out via permease (no H+) (MGt5)
   magnesium [cytosol] <=> magnesium [extracellular space]
   Genes: (WP_000932390.1 or WP_000388884.1 or WP_000964962.1) or (BCE_RS15225 or BCE_RS10455 or BCE_RS19900 or WP_001998197.1)

204. D-ribose transport out via ABC system (RIBABCte)
   ATP [cytosol] + H2O [cytosol] + D-ribose [cytosol] => ADP [cytosol] + H+ [cytosol] + phosphate [cytosol] + D-ribose [extracellular space]
   Genes: BCE_RS03845 and BCE_RS03855 and BCE_RS03840 and BCE_RS03850

205. D-ribose transport via ABC system (RIBabc), EC 3.6.3.17
   ATP [cytosol] + H2O [cytosol] + D-ribose [extracellular space] => ADP [cytosol] + H+ [cytosol] + phosphate [cytosol] + D-ribose [cytosol]
   Genes: BCE_RS03850 and BCE_RS03840 and BCE_RS03855 and BCE_RS03845

206. Succinate transport via diffusion (SUCCt)
   Succinate [cytosol] <=> Succinate [extracellular space]

207. succinate transport via proton symport (2 H) (SUCCt2_2)
   2 H+ [extracellular space] + Succinate [extracellular space] => 2 H+ [cytosol] + Succinate [cytosol]
   Genes: BCE_RS17255